Terpenoid backbone biosynthesis in Staphylococcus aureus subsp aureus 103564
Subsystem of AGORA2 Staphylococcus aureus subsp aureus 103564, a genome-scale metabolic model of Staphylococcus aureus subsp aureus 103564, version 2.01. It holds 7 reactions and 5 genes.

1. geranylgeranyltranstransferase, EC 2.5.1.81
   2-trans,6-trans,10-trans-geranylgeranyl diphosphate(3-) + Isopentenyl diphosphate → all-trans-Pentaprenyl diphosphate + Diphosphate  (cytosol)
   Genes: S103564_RS09870 or S103564_RS09860

2. trans-pentaprenyltranstransferase, EC 2.5.1.90
   Isopentenyl diphosphate + all-trans-Pentaprenyl diphosphate → all-trans-Hexaprenyl diphosphate + Diphosphate  (cytosol)
   Genes: S103564_RS09870 or S103564_RS09860

3. trans-hexaprenyltranstransferase, EC 2.5.1.30
   all-trans-Hexaprenyl diphosphate + Isopentenyl diphosphate → all-trans-Heptaprenyl diphosphate + Diphosphate  (cytosol)
   Genes: S103564_RS09860 and S103564_RS09870

4. all-trans-Heptaprenyltransferase, EC 2.5.1.90
   all-trans-Heptaprenyl diphosphate + Isopentenyl diphosphate → all-trans-Octaprenyl diphosphate + Diphosphate  (cytosol)

5. 2-C-methyl-D-erythritol 4-phosphate cytidylyltransferase, EC 2.7.7.60
   2-C-methyl-D-erythritol 4-phosphate + CTP + H+ → 4-(cytidine 5-diphospho)-2-C-methyl-D-erythritol + Diphosphate  (cytosol)
   Genes: S103564_RS06860 or S103564_RS13195

6. 4-(cytidine 5-diphospho)-2-C-methyl-D-erythritol kinase, EC 2.7.1.148
   4-(cytidine 5-diphospho)-2-C-methyl-D-erythritol + ATP → 2-phospho-4-(cytidine 5-diphospho)-2-C-methyl-D-erythritol + ADP + H+  (cytosol)
   Genes: S103564_RS07025

7. prenyl transferase, EC 2.5.1.30
   Farnesyl diphosphate + 4 Isopentenyl diphosphate → all-trans-Heptaprenyl diphosphate + 4 Diphosphate  (cytosol)

Genes: S103564_RS07025, S103564_RS09870, S103564_RS09860, S103564_RS06860, S103564_RS13195